Pathway: 2-Oxocarboxylic acid metabolism - Metallosphaera javensis
KEGG pathway mjn01210
Organism: Metallosphaera javensis (Prokaryotes > Archaea > Thermoproteota > Metallosphaera)
The steps and any description are KEGG's general ones. This genome's genes are matched to them by orthology.
Class: Pathway map

2-Oxocarboxylic acids, also called 2-oxo acids and alpha-keto acids, are the most elementary set of metabolites that includes pyruvate (2-oxopropanoate), 2-oxobutanoate, oxaloacetate (2-oxosuccinate) and 2-oxoglutarate. This diagram illustrates the architecture of chain extension and modification reaction modules for 2-oxocarboxylic acids. The chain extension module RM001 is a tricarboxylic pathway where acetyl-CoA derived carbon is used to extend the chain length by one. The chain modification modules RM002 (including RM032) and RM033, together with a reductive amination step (RC00006 or RC00036), generate basic and branched-chain amino acids, respectively. The modification module RM030 is used in the biosynthesis of glucosinolates, a class of plant secondary metabolites, for conversion to oxime followed by addition of thio-glucose moiety. Furthermore, the chain extension from 2-oxoadipate to 2-oxosuberate is followed by coenzyme B biosynthesis in methonogenic archaea.

## Citrate cycle, first carbon oxidation, oxaloacetate => 2-oxoglutarate (module M00010, complete in this genome)
(1) Oxaloacetate + Acetyl-CoA => Citrate. Citrate + CoA <=> Acetyl-CoA + H2O + Oxaloacetate (R00351, EC 2.3.3.1). Catalysed by citrate synthase: MjAS7_0904, MjAS7_2620.
(2) Citrate => Isocitrate. Citrate <=> cis-Aconitate + H2O (R01325, EC 4.2.1.3). Catalysed by aconitate hydratase: MjAS7_2561. Then: Isocitrate <=> cis-Aconitate + H2O (R01900, EC 4.2.1.3). Catalysed by aconitate hydratase: MjAS7_2561. Alternatively: Citrate <=> Isocitrate (R01324, EC 4.2.1.3). Catalysed by aconitate hydratase: MjAS7_2561.
(3) Isocitrate => 2-Oxoglutarate. Isocitrate + NADP+ <=> Oxalosuccinate + NADPH + H+ (R01899, EC 1.1.1.42). Catalysed by isocitrate dehydrogenase: MjAS7_1469. Then: Oxalosuccinate <=> 2-Oxoglutarate + CO2 (R00268, EC 1.1.1.42). Catalysed by isocitrate dehydrogenase: MjAS7_1469. Alternatively: Isocitrate + NADP+ <=> 2-Oxoglutarate + CO2 + NADPH + H+ (R00267, EC 1.1.1.42). Catalysed by isocitrate dehydrogenase: MjAS7_1469.

## Lysine biosynthesis, mediated by LysW, 2-aminoadipate => lysine (module M00031, complete in this genome)
(1) L-2-Aminoadipate => LysW-gamma-L-alpha-aminoadipate. L-2-Aminoadipate + alpha-Aminoadipate carrier protein LysW + ATP <=> LysW-gamma-L-alpha-aminoadipate + ADP + Orthophosphate (R09775, EC 6.3.2.43). Catalysed by [lysine-biosynthesis-protein LysW]---L-2-aminoadipate ligase: MjAS7_0751.
(2) LysW-gamma-L-alpha-aminoadipate => LysW-gamma-L-alpha-aminoadipyl 6-phosphate. LysW-gamma-L-alpha-aminoadipate + ATP <=> LysW-gamma-L-alpha-aminoadipyl 6-phosphate + ADP (R09776, EC 2.7.2.17). Catalysed by [amino group carrier protein]-L-2-aminoadipate/L-glutamate 6-kinase: MjAS7_0748.
(3) LysW-gamma-L-alpha-aminoadipyl 6-phosphate => LysW-gamma-L-alpha-aminoadipate 6-semialdehyde. LysW-gamma-L-alpha-aminoadipyl 6-phosphate + NADPH + H+ <=> LysW-gamma-L-alpha-aminoadipate 6-semialdehyde + NADP+ + Orthophosphate (R09777, EC 1.2.1.103). Catalysed by [amino group carrier protein]-6-phospho-L-2-aminoadipate/5-phospho-L-glutamate reductase: MjAS7_0747.
(4) LysW-gamma-L-alpha-aminoadipate 6-semialdehyde => LysW-gamma-L-lysine. LysW-gamma-L-alpha-aminoadipate 6-semialdehyde + L-Glutamate <=> LysW-gamma-L-lysine + 2-Oxoglutarate (R09778, EC 2.6.1.118). Catalysed by [amino-group carrier protein]-gamma-(L-lysyl/L-ornithyl)-L-glutamate aminotransferase: MjAS7_0752.
(5) LysW-gamma-L-lysine => L-Lysine. LysW-gamma-L-lysine + H2O <=> L-Lysine + alpha-Aminoadipate carrier protein LysW (R09779, EC 3.5.1.130). Catalysed by [amino group carrier protein]-lysine/ornithine hydrolase: MjAS7_0753.

## Ornithine biosynthesis, mediated by LysW, glutamate => ornithine (module M00763, complete in this genome)
(1) L-Glutamate => LysW-L-glutamate. L-Glutamate + alpha-Aminoadipate carrier protein LysW + ATP <=> LysW-L-glutamate + ADP + Orthophosphate (R10929, EC 6.3.2.60). Catalysed by glutamate---[amino group carrier protein] ligase: MjAS7_0291.
(2) LysW-L-glutamate => LysW-L-glutamyl 5-phosphate. LysW-L-glutamate + ATP <=> LysW-L-glutamyl 5-phosphate + ADP (R10930, EC 2.7.2.19). Catalysed by [amino group carrier protein]-L-2-aminoadipate/L-glutamate 6-kinase: MjAS7_0748.
(3) LysW-L-glutamyl 5-phosphate => LysW-L-glutamate 5-semialdehyde. LysW-L-glutamyl 5-phosphate + NADPH + H+ <=> LysW-L-glutamate 5-semialdehyde + NADP+ + Orthophosphate (R10931, EC 1.2.1.106). Catalysed by [amino group carrier protein]-6-phospho-L-2-aminoadipate/5-phospho-L-glutamate reductase: MjAS7_0747.
(4) LysW-L-glutamate 5-semialdehyde => LysW-L-ornithine. LysW-L-glutamate 5-semialdehyde + L-Glutamate <=> LysW-L-ornithine + 2-Oxoglutarate (R10932, EC 2.6.1.-). Catalysed by [amino-group carrier protein]-gamma-(L-lysyl/L-ornithyl)-L-glutamate aminotransferase: MjAS7_0752.
(5) LysW-L-ornithine => L-Ornithine. LysW-L-ornithine + H2O <=> L-Ornithine + alpha-Aminoadipate carrier protein LysW (R10933, EC 3.5.1.132). Catalysed by [amino group carrier protein]-lysine/ornithine hydrolase: MjAS7_0753.

## Leucine biosynthesis, 2-oxoisovalerate => 2-oxoisocaproate (module M00432, complete in this genome)
(1) 3-Methyl-2-oxobutanoic acid + Acetyl-CoA => alpha-Isopropylmalate. alpha-Isopropylmalate + CoA <=> Acetyl-CoA + 3-Methyl-2-oxobutanoic acid + H2O (R01213, EC 2.3.3.13). Catalysed by 2-isopropylmalate synthase: MjAS7_0399, MjAS7_1385, MjAS7_2054, MjAS7_2894.
(2) alpha-Isopropylmalate => (2R,3S)-3-Isopropylmalate. alpha-Isopropylmalate <=> 2-Isopropylmaleate + H2O (R03968, EC 4.2.1.33). Catalysed by 3-isopropylmalate/(R)-2-methylmalate dehydratase large subunit: MjAS7_1612; 3-isopropylmalate/(R)-2-methylmalate dehydratase small subunit: MjAS7_1611. Then: (2R,3S)-3-Isopropylmalate <=> 2-Isopropylmaleate + H2O (R04001, EC 4.2.1.33). Catalysed by 3-isopropylmalate/(R)-2-methylmalate dehydratase large subunit: MjAS7_1612; 3-isopropylmalate/(R)-2-methylmalate dehydratase small subunit: MjAS7_1611.
(3) (2R,3S)-3-Isopropylmalate => 4-Methyl-2-oxopentanoate. (2R,3S)-3-Isopropylmalate + NAD+ <=> (2S)-2-Isopropyl-3-oxosuccinate + NADH + H+ (R04426, EC 1.1.1.85). Catalysed by 3-isopropylmalate dehydrogenase: MjAS7_0678. Then: 4-Methyl-2-oxopentanoate + CO2 <=> (2S)-2-Isopropyl-3-oxosuccinate (R01652). Non-enzymatic.

## Valine/isoleucine biosynthesis, pyruvate => valine / 2-oxobutanoate => isoleucine (module M00019, partly present)
(1) Pyruvate => (S)-2-Acetolactate. (S)-2-Acetolactate + CO2 <=> 2 Pyruvate (R00226, EC 2.2.1.6). Catalysed by acetolactate synthase I/II/III large subunit: MjAS7_0229, MjAS7_1135, MjAS7_1934, MjAS7_2147, MjAS7_2198.
(2) (S)-2-Acetolactate <=> 3-Hydroxy-3-methyl-2-oxobutanoic acid (R05071, EC 1.1.1.86). Catalysed by ketol-acid reductoisomerase: MjAS7_0227.
(3) 3-Hydroxy-3-methyl-2-oxobutanoic acid => (R)-2,3-Dihydroxy-3-methylbutanoate. (R)-2,3-Dihydroxy-3-methylbutanoate + NADP+ <=> 3-Hydroxy-3-methyl-2-oxobutanoic acid + NADPH + H+ (R04440, EC 1.1.1.86). Catalysed by ketol-acid reductoisomerase: MjAS7_0227.
- Alternative to steps 2-3: (S)-2-Acetolactate => (R)-2,3-Dihydroxy-3-methylbutanoate. (R)-2,3-Dihydroxy-3-methylbutanoate + NADP+ <=> (S)-2-Acetolactate + NADPH + H+ (R04439, EC 1.1.1.86). Catalysed by ketol-acid reductoisomerase: MjAS7_0227.
(4) (R)-2,3-Dihydroxy-3-methylbutanoate => 3-Methyl-2-oxobutanoic acid. (R)-2,3-Dihydroxy-3-methylbutanoate <=> 3-Methyl-2-oxobutanoic acid + H2O (R04441, EC 4.2.1.9). Catalysed by dihydroxy-acid dehydratase: MjAS7_1477.
(5) 3-Methyl-2-oxobutanoic acid <=> L-Valine. Reaction R01214. No gene is listed for this step.
(6) New starting compound: 2-Oxobutanoate => (S)-2-Aceto-2-hydroxybutanoate. Pyruvate + 2-Oxobutanoate <=> (S)-2-Aceto-2-hydroxybutanoate + CO2 (R08648, EC 2.2.1.6). Catalysed by acetolactate synthase I/II/III large subunit: MjAS7_0229, MjAS7_1135, MjAS7_1934, MjAS7_2147, MjAS7_2198.
(7) (S)-2-Aceto-2-hydroxybutanoate <=> (R)-3-Hydroxy-3-methyl-2-oxopentanoate (R05069, EC 1.1.1.86). Catalysed by ketol-acid reductoisomerase: MjAS7_0227.
(8) (R)-3-Hydroxy-3-methyl-2-oxopentanoate => (R)-2,3-Dihydroxy-3-methylpentanoate. (R)-2,3-Dihydroxy-3-methylpentanoate + NADP+ <=> (R)-3-Hydroxy-3-methyl-2-oxopentanoate + NADPH + H+ (R05068, EC 1.1.1.86). Catalysed by ketol-acid reductoisomerase: MjAS7_0227.
(9) (R)-2,3-Dihydroxy-3-methylpentanoate => (S)-3-Methyl-2-oxopentanoic acid. (R)-2,3-Dihydroxy-3-methylpentanoate <=> (S)-3-Methyl-2-oxopentanoic acid + H2O (R05070, EC 4.2.1.9). Catalysed by dihydroxy-acid dehydratase: MjAS7_1477.
(10) (S)-3-Methyl-2-oxopentanoic acid <=> L-Isoleucine. Reaction R02199. No gene is listed for this step.

## Isoleucine biosynthesis, pyruvate => 2-oxobutanoate (module M00535, partly present)
(1) Pyruvate => (R)-2-Methylmalate. Reaction R07399. No gene is listed for this step.
(2) (R)-2-Methylmalate => 2-Methylmaleate. (R)-2-Methylmalate <=> 2-Methylmaleate + H2O (R03896, EC 4.2.1.35). Catalysed by 3-isopropylmalate/(R)-2-methylmalate dehydratase large subunit: MjAS7_1612; 3-isopropylmalate/(R)-2-methylmalate dehydratase small subunit: MjAS7_1611.
(3) 2-Methylmaleate => D-erythro-3-Methylmalate. 2-Methylmaleate + H2O <=> D-erythro-3-Methylmalate (R03898, EC 4.2.1.35). Catalysed by 3-isopropylmalate/(R)-2-methylmalate dehydratase large subunit: MjAS7_1612; 3-isopropylmalate/(R)-2-methylmalate dehydratase small subunit: MjAS7_1611.
(4) D-erythro-3-Methylmalate => 2-Oxobutanoate. 2-Oxobutanoate + CO2 + NADH + H+ <=> D-erythro-3-Methylmalate + NAD+ (R00994, EC 1.1.1.85). Catalysed by 3-isopropylmalate dehydrogenase: MjAS7_0678.

## Further reactions
- L-Aspartate => 4-Phospho-L-aspartate. ATP + L-Aspartate <=> ADP + 4-Phospho-L-aspartate (R00480, EC 2.7.2.4). Catalysed by aspartate kinase: MjAS7_2824.
- 4-Phospho-L-aspartate => L-Aspartate 4-semialdehyde. L-Aspartate 4-semialdehyde + Orthophosphate + NADP+ <=> 4-Phospho-L-aspartate + NADPH + H+ (R02291, EC 1.2.1.11). Catalysed by aspartate-semialdehyde dehydrogenase: MjAS7_2825.
- Links 2-Oxoglutarate + L-Phenylalanine and L-Glutamate + Phenylpyruvate. L-Phenylalanine + 2-Oxoglutarate <=> Phenylpyruvate + L-Glutamate (R00694, EC 2.6.1.1). Catalysed by aspartate aminotransferase: MjAS7_2809.
- Links 2-Oxoglutarate + L-Tyrosine and L-Glutamate + 3-(4-Hydroxyphenyl)pyruvate. L-Tyrosine + 2-Oxoglutarate <=> 3-(4-Hydroxyphenyl)pyruvate + L-Glutamate (R00734, EC 2.6.1.1). Catalysed by aspartate aminotransferase: MjAS7_2809.
- 2-Oxoglutarate => Succinyl-CoA. 2 Reduced ferredoxin + Succinyl-CoA + CO2 + 2 H+ <=> 2 Oxidized ferredoxin + 2-Oxoglutarate + CoA (R01197, EC 1.2.7.11, 1.2.7.3). Catalysed by 2-oxoglutarate/2-oxoacid ferredoxin oxidoreductase subunit alpha: MjAS7_1275; 2-oxoglutarate/2-oxoacid ferredoxin oxidoreductase subunit beta: MjAS7_1274.
- 2-Oxoglutarate => Succinyl-CoA. 2-Oxoglutarate + CoA + NAD+ <=> Succinyl-CoA + CO2 + NADH + H+ (R08549, EC 1.2.1.105). Catalysed by dihydrolipoyl dehydrogenase: MjAS7_0271, MjAS7_0310, MjAS7_2082, MjAS7_2649.
- 2-Oxoadipate => Glutaryl-CoA. 2-Oxoadipate + CoA + NAD+ <=> Glutaryl-CoA + CO2 + NADH + H+ (R01933, EC 1.2.1.-). Catalysed by dihydrolipoyl dehydrogenase: MjAS7_0271, MjAS7_0310, MjAS7_2082, MjAS7_2649.
- 2-Oxoadipate <=> L-2-Aminoadipate. L-2-Aminoadipate + 2-Oxoglutarate <=> 2-Oxoadipate + L-Glutamate (R01939, EC 2.6.1.39). Catalysed by 2-aminoadipate transaminase: MjAS7_0426, MjAS7_1716.
- Pyruvate => Acetyl-CoA. Pyruvate + CoA + NAD+ <=> Acetyl-CoA + CO2 + NADH + H+ (R00209, EC 1.2.1.104). Catalysed by dihydrolipoyl dehydrogenase: MjAS7_0271, MjAS7_0310, MjAS7_2082, MjAS7_2649.
- Pyruvate => Acetyl-CoA. 2 Reduced ferredoxin + Acetyl-CoA + CO2 + 2 H+ <=> 2 Oxidized ferredoxin + Pyruvate + CoA (R01196, EC 1.2.7.1, 1.2.7.11). Catalysed by pyruvate ferredoxin oxidoreductase alpha subunit: MjAS7_0934, MjAS7_1250, MjAS7_2203; pyruvate ferredoxin oxidoreductase beta subunit: MjAS7_0935, MjAS7_1251, MjAS7_2202; pyruvate ferredoxin oxidoreductase delta subunit: MjAS7_0933, MjAS7_1249, MjAS7_2204; pyruvate ferredoxin oxidoreductase gamma subunit: MjAS7_0932, MjAS7_1248; 2-oxoglutarate/2-oxoacid ferredoxin oxidoreductase subunit alpha: MjAS7_1275; 2-oxoglutarate/2-oxoacid ferredoxin oxidoreductase subunit beta: MjAS7_1274.
- 3-Methyl-2-oxobutanoic acid => 2-Methylpropanoyl-CoA. 3-Methyl-2-oxobutanoic acid + CoA + NAD+ <=> 2-Methylpropanoyl-CoA + CO2 + NADH + H+ (R01210, EC 1.2.1.25). Catalysed by dihydrolipoyl dehydrogenase: MjAS7_0271, MjAS7_0310, MjAS7_2082, MjAS7_2649.
- 2-Oxobutanoate => Propanoyl-CoA. 2 Oxidized ferredoxin + 2-Oxobutanoate + CoA <=> 2 Reduced ferredoxin + Propanoyl-CoA + CO2 + 2 H+ (R01199, EC 1.2.7.1). Catalysed by pyruvate ferredoxin oxidoreductase alpha subunit: MjAS7_0934, MjAS7_1250, MjAS7_2203; pyruvate ferredoxin oxidoreductase beta subunit: MjAS7_0935, MjAS7_1251, MjAS7_2202; pyruvate ferredoxin oxidoreductase delta subunit: MjAS7_0933, MjAS7_1249, MjAS7_2204; pyruvate ferredoxin oxidoreductase gamma subunit: MjAS7_0932, MjAS7_1248.
- (S)-3-Methyl-2-oxopentanoic acid => (S)-2-Methylbutanoyl-CoA. (S)-3-Methyl-2-oxopentanoic acid + CoA + NAD+ <=> (S)-2-Methylbutanoyl-CoA + CO2 + NADH + H+ (R03171, EC 1.2.1.25). Catalysed by dihydrolipoyl dehydrogenase: MjAS7_0271, MjAS7_0310, MjAS7_2082, MjAS7_2649.
- Oxaloacetate <=> L-Aspartate. L-Aspartate + 2-Oxoglutarate <=> Oxaloacetate + L-Glutamate (R00355, EC 2.6.1.1). Catalysed by aspartate aminotransferase: MjAS7_2809.
- alpha-Isopropylmalate => (2R,3S)-3-Isopropylmalate. (2R,3S)-3-Isopropylmalate <=> alpha-Isopropylmalate (R10170, EC 4.2.1.33). Catalysed by 3-isopropylmalate/(R)-2-methylmalate dehydratase large subunit: MjAS7_1612; 3-isopropylmalate/(R)-2-methylmalate dehydratase small subunit: MjAS7_1611.
- (2R,3S)-3-Isopropylmalate => 4-Methyl-2-oxopentanoate. (2R,3S)-3-Isopropylmalate + NAD+ <=> 4-Methyl-2-oxopentanoate + CO2 + NADH + H+ (R10052, EC 1.1.1.85). Catalysed by 3-isopropylmalate dehydrogenase: MjAS7_0678.
- 4-Methyl-2-oxopentanoate => 3-Methylbutanoyl-CoA. 4-Methyl-2-oxopentanoate + CoA + NAD+ <=> 3-Methylbutanoyl-CoA + CO2 + NADH + H+ (R01651, EC 1.2.1.25). Catalysed by dihydrolipoyl dehydrogenase: MjAS7_0271, MjAS7_0310, MjAS7_2082, MjAS7_2649.
- L-Alanine <=> Pyruvate. L-Alanine + Glyoxylate <=> Pyruvate + Glycine (R00369, EC 2.6.1.-). Catalysed by 2-aminoadipate transaminase: MjAS7_0426, MjAS7_1716.
- 2-(2'-Methylthio)ethylmalic acid <=> 3-(2'-Methylthio)ethylmalic acid (R08620, EC 4.2.1.170). Catalysed by 3-isopropylmalate/(R)-2-methylmalate dehydratase large subunit: MjAS7_1612.
- 2-(3'-Methylthio)propylmalic acid <=> 3-(3'-Methylthio)propylmalic acid (R08624, EC 4.2.1.170). Catalysed by 3-isopropylmalate/(R)-2-methylmalate dehydratase large subunit: MjAS7_1612.
- 2-(4'-Methylthio)butylmalic acid <=> 3-(4'-Methylthio)butylmalic acid (R08628, EC 4.2.1.170). Catalysed by 3-isopropylmalate/(R)-2-methylmalate dehydratase large subunit: MjAS7_1612.
- 2-(5'-Methylthio)pentylmalic acid <=> 3-(5'-Methylthio)pentylmalic acid (R08634, EC 4.2.1.170). Catalysed by 3-isopropylmalate/(R)-2-methylmalate dehydratase large subunit: MjAS7_1612.
- 2-(6'-Methylthio)hexylmalic acid <=> 3-(6'-Methylthio)hexylmalic acid (R08641, EC 4.2.1.170). Catalysed by 3-isopropylmalate/(R)-2-methylmalate dehydratase large subunit: MjAS7_1612.
- 2-(7'-Methylthio)heptylmalic acid <=> 3-(7'-Methylthio)heptylmalic acid (R08645, EC 4.2.1.170). Catalysed by 3-isopropylmalate/(R)-2-methylmalate dehydratase large subunit: MjAS7_1612.

## Modules complete in this genome
- Lysine biosynthesis, mediated by LysW, 2-aminoadipate => lysine (M00031)
- Citrate cycle, first carbon oxidation, oxaloacetate => 2-oxoglutarate (M00010)
- Citrate cycle, second carbon oxidation, 2-oxoglutarate => oxaloacetate (M00011)
- Ornithine biosynthesis, mediated by LysW, glutamate => ornithine (M00763)
- Leucine biosynthesis, 2-oxoisovalerate => 2-oxoisocaproate (M00432)
- Pyruvate oxidation, pyruvate => acetyl-CoA (M00307)

## Related pathways
- Citrate cycle (TCA cycle); Arginine biosynthesis; Alanine, aspartate and glutamate metabolism; Glycine, serine and threonine metabolism; Cysteine and methionine metabolism; Valine, leucine and isoleucine biosynthesis; Lysine biosynthesis; Lysine degradation; Pyruvate metabolism; Propanoate metabolism; Methane metabolism
